Arginine and proline metabolism in Lactiplantibacillus plantarum
Subsystem of Lactobacillus plantarum strain Nizo2263 (Tjmoutinho/Lactobacillus), a genome-scale metabolic model of Lactiplantibacillus plantarum. It holds 21 reactions and 18 genes.
The model file names no subsystems; reactions are grouped by the subsystem or pathway that their identifiers have in BiGG, VMH, KEGG or MetaCyc, so a group may be only a fragment of its pathway.

1. Creatinine iminohydrolase, EC 3.5.4.1, 3.5.4.21
   H2O + H+ + Creatinine ⇌ NH3 + N-Methylhydantoin  (cytosol)
   Genes: 1590_._237_._peg_._3020

2. 1-Pyrroline-4-hydroxy-2-carboxylate aminohydrolase (decyclizing), EC 3.5.4.22
   NH3 + 2,5-Dioxopentanoate → H2O + H+ + 1-Pyrroline-4-hydroxy-2-carboxylate  (cytosol)
   Genes: 1590_._237_._peg_._3018

3. gamma-glutamyl-gamma aminobutyric acid dehydrogenase, EC 1.2.1.-
   H2O + NADP + gamma-glutamyl-gamma-butyraldehyde → NADPH + 2 H+ + gamma-Glutamyl-GABA  (cytosol)
   Genes: 1590_._237_._peg_._2874

4. N2-Acetyl-L-ornithine:2-oxoglutarate aminotransferase, EC 2.6.1.11
   2-Oxoglutarate + N-Acetylornithine ⇌ L-Glutamate + 2-Acetamido-5-oxopentanoate  (cytosol)
   Genes: 1590_._237_._peg_._1554

5. ATP:L-glutamate 5-phosphotransferase, EC 2.7.2.11
   ATP + L-Glutamate ⇌ ADP + L-Glutamyl 5-phosphate  (cytosol)
   Genes: 1590_._237_._peg_._917

6. L-glutamate-5-semialdehyde:NADP+ 5-oxidoreductase (phosphorylating), EC 1.2.1.41
   NADPH + H+ + L-Glutamyl 5-phosphate → NADP + Phosphate + L-Glutamate5-semialdehyde  (cytosol)
   Genes: 1590_._237_._peg_._918

7. L-glutamate 5-semialdehyde dehydratase (spontaneous)
   L-Glutamate5-semialdehyde → H2O + H+ + 1-Pyrroline-5-carboxylate  (cytosol)

8. L-Proline:NADP+ 5-oxidoreductase, EC 1.5.1.2
   NADP + L-Proline ⇌ NADPH + 2 H+ + 1-Pyrroline-5-carboxylate  (cytosol)
   Genes: 1590_._237_._peg_._357

9. L-Proline:NAD+ 5-oxidoreductase, EC 1.5.1.2
   NAD + L-Proline ⇌ NADH + 2 H+ + 1-Pyrroline-5-carboxylate  (cytosol)
   Genes: 1590_._237_._peg_._357

10. Acetyl-CoA:L-glutamate N-acetyltransferase, EC 2.3.1.1
   Acetyl-CoA + L-Glutamate → CoA + H+ + N-Acetyl-L-glutamate  (cytosol)
   Genes: 1590_._237_._peg_._1556

11. N2-Acetyl-L-ornithine:L-glutamate N-acetyltransferase, EC 2.3.1.35
   L-Glutamate + N-Acetylornithine ⇌ Ornithine + N-Acetyl-L-glutamate  (cytosol)
   Genes: 1590_._237_._peg_._1556

12. L-ornithine carboxy-lyase (putrescine-forming), EC 4.1.1.17
   Ornithine + H+ → CO2 + Putrescine  (cytosol)
   Genes: 1590_._237_._peg_._2551

13. L-Arginine:4-aminobutanoate amidinotransferase, EC 2.1.4.1
   L-Arginine + GABA ⇌ Ornithine + 4-Guanidinobutanoate  (cytosol)
   Genes: 1590_._237_._peg_._1322 or 1590_._237_._peg_._1393

14. Carbamoyl-phosphate:L-ornithine carbamoyltransferase, EC 2.1.3.3
   Ornithine + Carbamoylphosphate → Phosphate + H+ + Citrulline  (cytosol)
   Genes: 1590_._237_._peg_._1553

15. ATP:N-acetyl-L-glutamate 5-phosphotransferase, EC 2.7.2.8
   ATP + N-Acetyl-L-glutamate ⇌ ADP + n-acetylglutamyl-phosphate  (cytosol)
   Genes: 1590_._237_._peg_._1555 or 1590_._237_._peg_._1555

16. N-acetyl-L-glutamate-5-semialdehyde:NADP+ 5-oxidoreductase (phosphrylating), EC 1.2.1.38
   NADPH + H+ + n-acetylglutamyl-phosphate → NADP + Phosphate + 2-Acetamido-5-oxopentanoate  (cytosol)
   Genes: 1590_._237_._peg_._1557

17. 4-Guanidinobutanamide amidohydrolase, EC 3.5.1.4
   H2O + 4-Guanidinobutanamide → NH3 + 4-Guanidinobutanoate  (cytosol)
   Genes: 1590_._237_._peg_._1630

18. carbamoyl-phosphate:N2-acetyl-L-ornithine carbamoyltransferase, EC 2.1.3.9
   Carbamoylphosphate + N-Acetylornithine → Phosphate + H+ + N-Acetyl-L-citrulline  (cytosol)
   Genes: 1590_._237_._peg_._1031 or 1590_._237_._peg_._1321

19. 4-Aminobutyraldehyde:NAD+ oxidoreductase, EC 1.2.1.3
   H2O + NADP + 4-Aminobutanal → NADPH + 2 H+ + GABA  (cytosol)
   Genes: 1590_._237_._peg_._1456

20. 4-aminobutanal:NAD+ 1-oxidoreductase, EC 1.2.1.-, 1.2.1.19, 1.2.1.3
   H2O + NAD + 4-Aminobutanal → NADH + 2 H+ + GABA  (cytosol)
   Genes: 1590_._237_._peg_._1456 or 1590_._237_._peg_._2874

21. rxn05126, EC 1.2.1.-
   H2O + NAD + gamma-glutamyl-gamma-butyraldehyde → NADH + 2 H+ + gamma-Glutamyl-GABA  (cytosol)
   Genes: 1590_._237_._peg_._2874